A KEGG organism pathway
Organism: Mucilaginibacter xinganensis (Prokaryotes > Bacteria > Bacteroidota > Mucilaginibacter) (part 6 of 7)
The steps and any description are KEGG's general ones. This genome's genes are matched to them by orthology.

Further reactions
  alpha-D-Glucose <=> D-Fructose (R00878, EC 5.3.1.5). Catalysed by xylose isomerase: MuYL_3339.
  D-Fructose <=> D-Fructose 6-phosphate. ATP + D-Fructose <=> ADP + D-Fructose 6-phosphate (R00760, EC 2.7.1.4). Catalysed by fructokinase: MuYL_0913.
  D-Fructose 1-phosphate <=> Glycerone phosphate. D-Fructose 1-phosphate <=> Glycerone phosphate + D-Glyceraldehyde (R02568, EC 4.1.2.13). Catalysed by fructose-bisphosphate aldolase, class I: MuYL_1147; fructose-bisphosphate aldolase, class II: MuYL_1859.
  alpha-D-Glucose <=> beta-D-Glucose (R01602, EC 5.1.3.3). Catalysed by aldose 1-epimerase: MuYL_3127.
  beta-D-Glucose <=> beta-D-Glucose 6-phosphate. ATP + beta-D-Glucose <=> ADP + beta-D-Glucose 6-phosphate (R01600, EC 2.7.1.2). Catalysed by glucokinase: MuYL_2353.
  beta-D-Glucose <=> beta-D-Glucose 6-phosphate. Polyphosphate + beta-D-Glucose <=> Polyphosphate + beta-D-Glucose 6-phosphate (R02187, EC 2.7.1.63). Catalysed by polyphosphate glucokinase: MuYL_4755.
  CTP <=> CMP. CTP + H2O <=> CMP + Diphosphate (R00515, EC 3.6.1.-). Catalysed by nucleoside triphosphate pyrophosphatase: MuYL_3462.
  CMP <=> Cytidine. CMP + H2O <=> Cytidine + Orthophosphate (R00511, EC 3.1.3.5). Catalysed by 5'-nucleotidase: MuYL_1151, MuYL_2394; 5'-nucleotidase: MuYL_2236; 5'/3'-nucleotidase: MuYL_4542.
  Cytidine <=> Uridine. Cytidine + H2O <=> Uridine + Ammonia (R01878, EC 3.5.4.5). Catalysed by cytidine deaminase: MuYL_4437.
  CMP <=> Cytidine. ATP + Cytidine <=> ADP + CMP (R00513, EC 2.7.1.48). Catalysed by uridine kinase: MuYL_2159.
  CMP <=> Cytidine. UTP + Cytidine <=> UDP + CMP (R00516). Catalysed by uridine kinase: MuYL_2159.
  CMP <=> Cytidine. GTP + Cytidine <=> GDP + CMP (R00517, EC 2.7.1.48). Catalysed by uridine kinase: MuYL_2159.
  CMP <=> Cytidine. dATP + Cytidine <=> dADP + CMP (R01548). Catalysed by uridine kinase: MuYL_2159.
  CMP <=> Cytidine. dGTP + Cytidine <=> dGDP + CMP (R02091). Catalysed by uridine kinase: MuYL_2159.
  CMP <=> Cytidine. dCTP + Cytidine <=> dCDP + CMP (R02371). Catalysed by uridine kinase: MuYL_2159.
  CMP <=> Cytidine. dUTP + Cytidine <=> dUDP + CMP (R02372). Catalysed by uridine kinase: MuYL_2159.
  CDP <=> CMP. ATP + CMP <=> ADP + CDP (R00512, EC 2.7.4.25). Catalysed by CMP/dCMP kinase: MuYL_1424.
  dCTP <=> dUTP. dCTP + H2O <=> dUTP + Ammonia (R02325, EC 3.5.4.13). Catalysed by dCTP deaminase: MuYL_4120.
  dUDP <=> dUMP. ATP + dUMP <=> ADP + dUDP (R02098, EC 2.7.4.9). Catalysed by dTMP kinase: MuYL_2821.
  dUMP <=> dCMP. dCMP + H2O <=> dUMP + Ammonia (R01663, EC 3.5.4.12). Catalysed by dCMP deaminase: MuYL_1427.
  L-Serine <=> Dehydroalanine. L-Serine <=> Dehydroalanine + H2O (R00590, EC 4.3.1.17). Catalysed by L-serine dehydratase: MuYL_4128.
  L-Serine <=> L-Cysteine. L-Serine + Hydrogen sulfide <=> L-Cysteine + H2O (R00891, EC 4.2.1.22). Catalysed by cystathionine beta-synthase: MuYL_1946.
  L-Serine <=> 5,10-Methylenetetrahydromethanopterin. L-Serine + 5,6,7,8-Tetrahydromethanopterin <=> 5,10-Methylenetetrahydromethanopterin + Glycine + H2O (R09099, EC 2.1.2.1). Catalysed by glycine hydroxymethyltransferase: MuYL_4168.
  Chitin <=> N-Acetyl-D-glucosamine. Chitin + H2O <=> N-Acetyl-D-glucosamine + Chitin (R01206, EC 3.2.1.14). Catalysed by chitinase: MuYL_3016; basic endochitinase B: MuYL_1916.
  Chitin <=> Chitobiose. Chitin + H2O <=> Chitobiose + Chitin (R02334, EC 3.2.1.14). Catalysed by chitinase: MuYL_3016; basic endochitinase B: MuYL_1916.
  Chitobiose <=> N-Acetyl-D-glucosamine. Chitobiose + H2O <=> 2 N-Acetyl-D-glucosamine (R00022, EC 3.2.1.52). Catalysed by beta-N-acetylhexosaminidase: MuYL_4254; hexosaminidase: MuYL_0548, MuYL_1188, MuYL_1204, MuYL_2590, MuYL_3512, MuYL_4085, MuYL_4565.
  Uroporphyrinogen I <=> Coproporphyrinogen I. Uroporphyrinogen I <=> Coproporphyrinogen I + 4 CO2 (R04972, EC 4.1.1.37). Catalysed by uroporphyrinogen decarboxylase: MuYL_0019.
  Protoporphyrin <=> Magnesium protoporphyrin. ATP + Protoporphyrin + Magnesium cation + H2O <=> ADP + Orthophosphate + Magnesium protoporphyrin + 2 H+ (R03877, EC 6.6.1.1). Catalysed by magnesium chelatase subunit I: MuYL_0915.
  Heme <=> Heme O. Heme + H2O + trans,trans-Farnesyl diphosphate <=> Heme O + Diphosphate (R07411, EC 2.5.1.141). Catalysed by heme o synthase: MuYL_0900.
  Heme O <=> Heme A. Heme O + H2O + 2 Acceptor <=> Heme A + 2 Reduced acceptor (R07412, EC 1.17.99.9). Catalysed by heme a synthase: MuYL_0899.
  Hydroxyproline <=> L-1-Pyrroline-3-hydroxy-5-carboxylate. Hydroxyproline + NAD+ <=> L-1-Pyrroline-3-hydroxy-5-carboxylate + NADH + H+ (R03291, EC 1.5.1.2). Catalysed by pyrroline-5-carboxylate reductase: MuYL_3050.
  Hydroxyproline <=> L-1-Pyrroline-3-hydroxy-5-carboxylate. Hydroxyproline + NADP+ <=> L-1-Pyrroline-3-hydroxy-5-carboxylate + NADPH + H+ (R03293, EC 1.5.1.2). Catalysed by pyrroline-5-carboxylate reductase: MuYL_3050.
  alpha-D-Ribose 1-phosphate <=> D-Ribose 5-phosphate (R01057, EC 5.4.2.2). Catalysed by phosphoglucomutase: MuYL_1484.
  UMP <=> UTP. UTP + H2O <=> UMP + Diphosphate (R00662, EC 3.6.1.-). Catalysed by nucleoside triphosphate pyrophosphatase: MuYL_3462.
  UMP <=> Uridine. UMP + H2O <=> Uridine + Orthophosphate (R00963, EC 3.1.3.5). Catalysed by 5'-nucleotidase: MuYL_1151, MuYL_2394; 5'-nucleotidase: MuYL_2236; 5'/3'-nucleotidase: MuYL_4542.
  UMP <=> Uracil. UMP + Diphosphate <=> Uracil + 5-Phospho-alpha-D-ribose 1-diphosphate (R00966, EC 2.4.2.9). Catalysed by uracil phosphoribosyltransferase: MuYL_4237; pyrimidine operon attenuation protein / uracil phosphoribosyltransferase: MuYL_3889, MuYL_3926.
  UMP <=> Uridine. UTP + Uridine <=> UDP + UMP (R00967). Catalysed by uridine kinase: MuYL_2159.
  UMP <=> Uridine. GTP + Uridine <=> GDP + UMP (R00968, EC 2.7.1.48). Catalysed by uridine kinase: MuYL_2159.
  UMP <=> Uridine. ITP + Uridine <=> IDP + UMP (R00970). Catalysed by uridine kinase: MuYL_2159.
  UMP <=> Uridine. dGTP + Uridine <=> dGDP + UMP (R01880). Catalysed by uridine kinase: MuYL_2159.
  UMP <=> Uridine. dTTP + Uridine <=> dTDP + UMP (R02097). Catalysed by uridine kinase: MuYL_2159.
  UMP <=> Uridine. dCTP + Uridine <=> dCDP + UMP (R02327). Catalysed by uridine kinase: MuYL_2159.
  UMP <=> Uridine. dUTP + Uridine <=> dUDP + UMP (R02332). Catalysed by uridine kinase: MuYL_2159.
  Thiamin diphosphate <=> Thiamin monophosphate. Thiamin diphosphate + H2O <=> Thiamin monophosphate + Orthophosphate (R00615, EC 3.6.1.-). Catalysed by ribosome biogenesis GTPase / thiamine phosphate phosphatase: MuYL_1544.
  Thiamin diphosphate <=> Thiamin triphosphate. Thiamin diphosphate + ADP <=> Thiamin triphosphate + AMP (R11319, EC 2.7.4.3). Catalysed by adenylate kinase: MuYL_4885.
  1-Phosphatidyl-D-myo-inositol <=> Inositol 1-phosphate. 1-Phosphatidyl-D-myo-inositol + H2O <=> Inositol 1-phosphate + 1,2-Diacyl-sn-glycerol (R03332, EC 3.1.4.3). Catalysed by phospholipase C: MuYL_1121, MuYL_3560.
  Inositol 1-phosphate <=> myo-Inositol. Inositol 1-phosphate + H2O <=> myo-Inositol + Orthophosphate (R01185, EC 3.1.3.25). Catalysed by myo-inositol-1(or 4)-monophosphatase: MuYL_2715.
  Triacylated phosphatidyl-myo-inositol monomannoside <=> Triacylated phosphatidyl-myo-inositol dimannoside. GDP-D-mannose + Triacylated phosphatidyl-myo-inositol monomannoside <=> GDP + Triacylated phosphatidyl-myo-inositol dimannoside (R12041, EC 2.4.1.346). Catalysed by phosphatidyl-myo-inositol dimannoside synthase: MuYL_4925.
  Phosphatidyl-myo-inositol monomannoside <=> Phosphatidyl-myo-inositol dimannoside. GDP-D-mannose + Phosphatidyl-myo-inositol monomannoside <=> GDP + Phosphatidyl-myo-inositol dimannoside (R12040, EC 2.4.1.346). Catalysed by phosphatidyl-myo-inositol dimannoside synthase: MuYL_4925.
  2-Polyprenyl-6-methoxy-1,4-benzoquinone <=> 2-Polyprenyl-3-methyl-6-methoxy-1,4-benzoquinone. 2-Polyprenyl-6-methoxy-1,4-benzoquinone + S-Adenosyl-L-methionine <=> 2-Polyprenyl-3-methyl-6-methoxy-1,4-benzoquinone + S-Adenosyl-L-homocysteine (R08774). Catalysed by demethylmenaquinone methyltransferase / 2-methoxy-6-polyprenyl-1,4-benzoquinol methylase: MuYL_1374.
  Links Ubiquinol and Ubiquinone. 2 Ubiquinol + Oxygen + 4 H+ <=> 2 Ubiquinone + 2 H2O + 4 H+ (R11325, EC 7.1.1.7). Catalysed by cytochrome bd ubiquinol oxidase subunit I: MuYL_2126; cytochrome bd ubiquinol oxidase subunit II: MuYL_2125.
  meso-2,6-Diaminoheptanedioate <=> UDP-N-acetylmuramoyl-L-alanyl-gamma-D-glutamyl-meso-2,6-diaminopimelate. ATP + UDP-N-acetylmuramoyl-L-alanyl-D-glutamate + meso-2,6-Diaminoheptanedioate <=> ADP + Orthophosphate + UDP-N-acetylmuramoyl-L-alanyl-gamma-D-glutamyl-meso-2,6-diaminopimelate (R02788, EC 6.3.2.13). Catalysed by UDP-N-acetylmuramoyl-L-alanyl-D-glutamate--2,6-diaminopimelate ligase: MuYL_4020.
  UDP-N-acetylmuramoyl-L-alanyl-gamma-D-glutamyl-meso-2,6-diaminopimelate <=> UDP-N-acetylmuramoyl-L-alanyl-D-glutamyl-6-carboxy-L-lysyl-D-alanyl-D-alanine. ATP + UDP-N-acetylmuramoyl-L-alanyl-gamma-D-glutamyl-meso-2,6-diaminopimelate + D-Alanyl-D-alanine <=> ADP + Orthophosphate + UDP-N-acetylmuramoyl-L-alanyl-D-glutamyl-6-carboxy-L-lysyl-D-alanyl-D-alanine (R04617, EC 6.3.2.10). Catalysed by Alr-MurF fusion protein: MuYL_3083; UDP-N-acetylmuramoyl-tripeptide--D-alanyl-D-alanine ligase: MuYL_1619.
  UDP-N-acetylmuramoyl-L-alanyl-D-glutamyl-6-carboxy-L-lysyl-D-alanyl-D-alanine <=> Undecaprenyl-diphospho-N-acetylmuramoyl-L-alanyl-D-glutamyl-meso-2,6-diaminopimeloyl-D-alanyl-D-alanine. UDP-N-acetylmuramoyl-L-alanyl-D-glutamyl-6-carboxy-L-lysyl-D-alanyl-D-alanine + di-trans,poly-cis-Undecaprenyl phosphate <=> UMP + Undecaprenyl-diphospho-N-acetylmuramoyl-L-alanyl-D-glutamyl-meso-2,6-diaminopimeloyl-D-alanyl-D-alanine (R05630, EC 2.7.8.13). Catalysed by phospho-N-acetylmuramoyl-pentapeptide-transferase: MuYL_4019.
  Undecaprenyl-diphospho-N-acetylmuramoyl-L-alanyl-D-glutamyl-meso-2,6-diaminopimeloyl-D-alanyl-D-alanine <=> Undecaprenyl-diphospho-N-acetylmuramoyl-(N-acetylglucosamine)-L-alanyl-D-glutamyl-meso-2,6-diaminopimeloyl-D-alanyl-D-alanine. Undecaprenyl-diphospho-N-acetylmuramoyl-L-alanyl-D-glutamyl-meso-2,6-diaminopimeloyl-D-alanyl-D-alanine + UDP-N-acetyl-alpha-D-glucosamine <=> Undecaprenyl-diphospho-N-acetylmuramoyl-(N-acetylglucosamine)-L-alanyl-D-glutamyl-meso-2,6-diaminopimeloyl-D-alanyl-D-alanine + UDP (R05032, EC 2.4.1.227). Catalysed by UDP-N-acetylglucosamine--N-acetylmuramyl-(pentapeptide) pyrophosphoryl-undecaprenol N-acetylglucosamine transferase: MuYL_4016.
  Sucrose <=> D-Glucose + D-Fructose. Sucrose + H2O <=> D-Fructose + D-Glucose (R00801, EC 3.2.1.20). Catalysed by alpha-glucosidase: MuYL_0711, MuYL_1021, MuYL_3691, MuYL_3752, MuYL_4066.
  alpha,alpha-Trehalose <=> D-Glucose. alpha,alpha-Trehalose + H2O <=> 2 D-Glucose (R00010, EC 3.2.1.28). Catalysed by alpha,alpha-trehalase: MuYL_0661.
  UDP-glucose <=> alpha,alpha'-Trehalose 6-phosphate. UDP-glucose + alpha-D-Glucose 6-phosphate <=> UDP + alpha,alpha'-Trehalose 6-phosphate (R02737, EC 2.4.1.15). Catalysed by trehalose 6-phosphate synthase/phosphatase: MuYL_2743.
  alpha,alpha'-Trehalose 6-phosphate <=> alpha,alpha-Trehalose. alpha,alpha'-Trehalose 6-phosphate + H2O <=> alpha,alpha-Trehalose + Orthophosphate (R02778, EC 3.1.3.12). Catalysed by trehalose 6-phosphate synthase/phosphatase: MuYL_2743.
  Cellobiose <=> D-Glucose. Cellobiose + H2O <=> 2 D-Glucose (R00306, EC 3.2.1.21). Catalysed by beta-glucosidase: MuYL_0170, MuYL_1115, MuYL_1145, MuYL_1205, MuYL_1657, MuYL_2817, MuYL_3725; beta-glucosidase: MuYL_2206.
  Cellulose <=> Cellodextrin. Cellulose + H2O <=> Cellulose + Cellodextrin (R11307, EC 3.2.1.4). Catalysed by endoglucanase: MuYL_0314, MuYL_2957, MuYL_4092.
  Cellodextrin <=> Cellobiose. Cellodextrin + (n-2) H2O <=> (n-2) D-Glucose + Cellobiose (R02887, EC 3.2.1.21). Catalysed by beta-glucosidase: MuYL_0170, MuYL_1115, MuYL_1145, MuYL_1205, MuYL_1657, MuYL_2817, MuYL_3725; beta-glucosidase: MuYL_2206.
  Cellodextrin <=> Cellobiose (R11308, EC 3.2.1.4). Catalysed by endoglucanase: MuYL_0314, MuYL_2957, MuYL_4092.
  beta-D-Glucoside <=> D-Glucose. beta-D-Glucoside + H2O <=> D-Glucose + ROH (R03527, EC 3.2.1.21). Catalysed by beta-glucosidase: MuYL_0170, MuYL_1115, MuYL_1145, MuYL_1205, MuYL_1657, MuYL_2817, MuYL_3725; beta-glucosidase: MuYL_2206.
  3-Dehydro-L-gulonate <=> (4R,5S)-4,5,6-Trihydroxy-2,3-dioxohexanoate. 3-Dehydro-L-gulonate + NAD+ <=> (4R,5S)-4,5,6-Trihydroxy-2,3-dioxohexanoate + NADH + H+ (R02637, EC 1.1.1.130). Catalysed by 3-dehydro-L-gulonate 2-dehydrogenase: MuYL_3799.
  3-Dehydro-L-gulonate <=> (4R,5S)-4,5,6-Trihydroxy-2,3-dioxohexanoate. 3-Dehydro-L-gulonate + NADP+ <=> (4R,5S)-4,5,6-Trihydroxy-2,3-dioxohexanoate + NADPH + H+ (R02639, EC 1.1.1.130). Catalysed by 3-dehydro-L-gulonate 2-dehydrogenase: MuYL_3799.
  L-Arabinonate <=> 2-Dehydro-3-deoxy-L-arabinonate. L-Arabinonate <=> 2-Dehydro-3-deoxy-L-arabinonate + H2O (R02522, EC 4.2.1.25). Catalysed by L-arabonate dehydrase: MuYL_3217.
  L-Arabinose <=> L-Ribulose (R01761, EC 5.3.1.4). Catalysed by L-arabinose isomerase: MuYL_1624, MuYL_4373.
  O-Succinyl-L-homoserine <=> 2-Oxobutanoate. O-Succinyl-L-homoserine + H2O <=> 2-Oxobutanoate + Succinate + Ammonia (R00999, EC 2.5.1.48). Catalysed by cystathionine gamma-synthase: MuYL_2733.
  O-Succinyl-L-homoserine <=> L-Homocysteine. O-Succinyl-L-homoserine + Hydrogen sulfide <=> L-Homocysteine + Succinate (R01288, EC 2.5.1.48). Catalysed by cystathionine gamma-synthase: MuYL_2733.
  Indolepyruvate <=> Indole-3-acetaldehyde. Indolepyruvate <=> Indole-3-acetaldehyde + CO2 (R01974, EC 4.1.1.74). Catalysed by indolepyruvate decarboxylase: MuYL_0601.
  (Indol-3-yl)acetamide <=> Indole-3-acetate. (Indol-3-yl)acetamide + H2O <=> Indole-3-acetate + Ammonia (R03096, EC 3.5.1.4). Catalysed by amidase: MuYL_3711.
  L-Formylkynurenine <=> Formylanthranilate. L-Formylkynurenine + H2O <=> Formylanthranilate + L-Alanine (R03936, EC 3.7.1.3). Catalysed by kynureninase: MuYL_2760.
  Anthranilate <=> L-Kynurenine. L-Kynurenine + H2O <=> Anthranilate + L-Alanine (R00987, EC 3.7.1.3). Catalysed by kynureninase: MuYL_2760.
  3-Hydroxyanthranilate <=> Cinnavalininate. 2 3-Hydroxyanthranilate + 4 Oxygen <=> Cinnavalininate + 2 Superoxide + 2 Hydrogen peroxide + 2 H+ (R02670, EC 1.11.1.21, 1.11.1.6). Catalysed by catalase: MuYL_0719; catalase-peroxidase: MuYL_2171.
  Nicotinate D-ribonucleotide <=> Nicotinate D-ribonucleoside. Nicotinate D-ribonucleotide + H2O <=> Nicotinate D-ribonucleoside + Orthophosphate (R03346, EC 3.1.3.5). Catalysed by 5'-nucleotidase: MuYL_1151, MuYL_2394; 5'-nucleotidase: MuYL_2236; 5'/3'-nucleotidase: MuYL_4542.
  Nicotinate D-ribonucleoside <=> Nicotinate. Nicotinate D-ribonucleoside + Orthophosphate <=> Nicotinate + alpha-D-Ribose 1-phosphate + H+ (R02295, EC 2.4.2.1). Catalysed by purine-nucleoside phosphorylase: MuYL_3845.
  NAD+ <=> NADP+. ATP + NAD+ <=> ADP + NADP+ (R00104, EC 2.7.1.23). Catalysed by NAD+ kinase: MuYL_1380.
  NAD+ <=> Nicotinamide. NAD+ + Histone N6-acetyl-L-lysine + H2O <=> Nicotinamide + Histone-L-lysine + O-Acetyl-ADP-ribose + H+ (R10633, EC 2.3.1.286). Catalysed by NAD-dependent protein deacetylase/lipoamidase: MuYL_2766.
  NAD+ <=> Nicotinamide. NAD+ + Protein N6-acetyl-L-lysine + H2O <=> Nicotinamide + Protein lysine + O-Acetyl-ADP-ribose + H+ (R10634, EC 2.3.1.286). Catalysed by NAD-dependent protein deacetylase/lipoamidase: MuYL_2766.
  dGDP <=> dGTP. dGTP + Pyruvate <=> dGDP + Phosphoenolpyruvate (R01858, EC 2.7.1.40). Catalysed by pyruvate kinase: MuYL_4636.
  dGDP <=> dGMP. ATP + dGMP <=> ADP + dGDP (R02090, EC 2.7.4.8). Catalysed by guanylate kinase: MuYL_4733.
  dCDP <=> dCMP. ATP + dCMP <=> ADP + dCDP (R01665, EC 2.7.4.25). Catalysed by CMP/dCMP kinase: MuYL_1424.
  4-Methyl-2-oxopentanoate <=> L-Leucine. L-Leucine + H2O + NAD+ <=> 4-Methyl-2-oxopentanoate + Ammonia + NADH + H+ (R01088, EC 1.4.1.9). Catalysed by leucine dehydrogenase: MuYL_1845.
  Links Enzyme N6-(lipoyl)lysine + 4-Methyl-2-oxopentanoate and [Dihydrolipoyllysine-residue (2-methylpropanoyl)transferase] S-(3-methylbutanoyl)dihydrolipoyllysine. 4-Methyl-2-oxopentanoate + Enzyme N6-(lipoyl)lysine <=> [Dihydrolipoyllysine-residue (2-methylpropanoyl)transferase] S-(3-methylbutanoyl)dihydrolipoyllysine + CO2 (R01702, EC 1.2.4.4). Catalysed by 2-oxoisovalerate dehydrogenase E1 component: MuYL_0745.
  1,4-beta-D-Mannan <=> D-Mannose. 1,4-beta-D-Mannan + (n-1) H2O <=> n D-Mannose (R01332, EC 3.2.1.78). Catalysed by mannan endo-1,4-beta-mannosidase: MuYL_2670.
  L-Alanine <=> Pyruvate. L-Alanine + NAD+ + H2O <=> Pyruvate + Ammonia + NADH + H+ (R00396, EC 1.4.1.1). Catalysed by alanine dehydrogenase: MuYL_4621.
  L-Alanine <=> D-Alanine (R00401, EC 5.1.1.1). Catalysed by Alr-MurF fusion protein: MuYL_3083.
  2,3-Dihydroxytoluene <=> 2-Hydroxy-6-keto-2,4-heptadienoate. 2,3-Dihydroxytoluene + Oxygen <=> 2-Hydroxy-6-keto-2,4-heptadienoate (R04089, EC 1.13.11.2). Catalysed by catechol 2,3-dioxygenase: MuYL_1370.
  L-Citrulline <=> L-Arginine. L-Arginine + H2O <=> L-Citrulline + Ammonia (R00552, EC 3.5.3.6). Catalysed by arginine deiminase: MuYL_2834.
  4-Guanidinobutanamide <=> 4-Guanidinobutanoate. 4-Guanidinobutanamide + H2O <=> 4-Guanidinobutanoate + Ammonia (R03180, EC 3.5.1.4). Catalysed by amidase: MuYL_3711.
  Indole <=> L-Tryptophan. L-Serine + Indole <=> L-Tryptophan + H2O (R00674, EC 4.2.1.20). Catalysed by tryptophan synthase alpha chain: MuYL_3101; tryptophan synthase beta chain: MuYL_3100.
  Pyridoxal phosphate <=> Pyridoxamine phosphate. Pyridoxamine phosphate + H2O + Oxygen <=> Pyridoxal phosphate + Ammonia + Hydrogen peroxide (R00277, EC 1.4.3.5). Catalysed by pyridoxamine 5'-phosphate oxidase: MuYL_3402.
  D-Gluconic acid <=> D-Glucono-1,5-lactone. D-Glucono-1,5-lactone + H2O <=> D-Gluconic acid (R01519, EC 3.1.1.17). Catalysed by gluconolactonase: MuYL_2815.
  D-Glucono-1,5-lactone <=> D-Glucose. D-Glucose + Quinone <=> D-Glucono-1,5-lactone + Hydroquinone (R00305, EC 1.1.5.9). Catalysed by glucose dehydrogenase: MuYL_2683.
  D-Glucono-1,5-lactone <=> beta-D-Glucose. beta-D-Glucose + NAD+ <=> D-Glucono-1,5-lactone + NADH + H+ (R01520, EC 1.1.1.47). Catalysed by glucose 1-dehydrogenase: MuYL_2741.
  D-Glucono-1,5-lactone <=> beta-D-Glucose. beta-D-Glucose + NADP+ <=> D-Glucono-1,5-lactone + NADPH + H+ (R01521, EC 1.1.1.47). Catalysed by glucose 1-dehydrogenase: MuYL_2741.
  D-Glucono-1,5-lactone <=> D-Glucose. D-Glucose + Ubiquinone <=> D-Glucono-1,5-lactone + Ubiquinol (R06620, EC 1.1.5.2). Catalysed by quinoprotein glucose dehydrogenase: MuYL_3275.
  D-Gluconic acid <=> 6-Phospho-D-gluconate. ATP + D-Gluconic acid <=> ADP + 6-Phospho-D-gluconate (R01737, EC 2.7.1.12). Catalysed by gluconokinase: MuYL_1936.
  Tryptamine <=> Indole-3-acetaldehyde. Tryptamine + H2O + Oxygen <=> Indole-3-acetaldehyde + Ammonia + Hydrogen peroxide (R02173, EC 1.4.3.4). Catalysed by monoamine oxidase: MuYL_3363.
  Thymidine <=> dTMP. ATP + Thymidine <=> ADP + dTMP (R01567, EC 2.7.1.21). Catalysed by thymidine kinase: MuYL_3789.
  dTTP <=> dTMP. dTTP + H2O <=> dTMP + Diphosphate (R11323, EC 3.6.1.-). Catalysed by nucleoside triphosphate pyrophosphatase: MuYL_3462.
  Thymidine <=> dTMP. dTMP + H2O <=> Thymidine + Orthophosphate (R01569, EC 3.1.3.5). Catalysed by 5'-nucleotidase: MuYL_1151, MuYL_2394; 5'-nucleotidase: MuYL_2236; 5'/3'-nucleotidase: MuYL_4542.
  7,8-Diaminononanoate <=> 8-Amino-7-(carboxyamino)nonanoate. 7,8-Diaminononanoate + CO2 <=> 8-Amino-7-(carboxyamino)nonanoate (R12933, EC 6.3.3.3). Catalysed by dethiobiotin synthetase: MuYL_2830.
  3-Hydroxypimeloyl-CoA <=> 3-Oxopimeloyl-CoA. 3-Hydroxypimeloyl-CoA + NAD+ <=> 3-Oxopimeloyl-CoA + NADH + H+ (R05305, EC 1.1.1.35). Catalysed by 3-hydroxyacyl-CoA dehydrogenase: MuYL_4855.
  3-Oxopimeloyl-CoA <=> Glutaryl-CoA. 3-Oxopimeloyl-CoA + CoA <=> Glutaryl-CoA + Acetyl-CoA (R05586, EC 2.3.1.16). Catalysed by acetyl-CoA acyltransferase: MuYL_4854.
  Biotin <=> Biotinyl-5'-AMP. ATP + Biotin <=> Diphosphate + Biotinyl-5'-AMP (R01074, EC 6.3.4.15). Catalysed by BirA family transcriptional regulator, biotin operon repressor / biotin---[acetyl-CoA-carboxylase] ligase: MuYL_0453.
  Biotinyl-5'-AMP <=> Holo-[carboxylase]. Biotinyl-5'-AMP + Apo-[carboxylase] <=> AMP + Holo-[carboxylase] (R05145, EC 6.3.4.15). Catalysed by BirA family transcriptional regulator, biotin operon repressor / biotin---[acetyl-CoA-carboxylase] ligase: MuYL_0453.
  HCO3- <=> CO2. HCO3- + H+ <=> CO2 + H2O (R10092, EC 4.2.1.1). Catalysed by carbonic anhydrase: MuYL_1517, MuYL_1519.
  Maltose <=> D-Glucose. Maltose + H2O <=> 2 D-Glucose (R00028, EC 3.2.1.20). Catalysed by alpha-glucosidase: MuYL_0711, MuYL_1021, MuYL_3691, MuYL_3752, MuYL_4066.
  Maltose <=> D-Glucose. Maltose + Orthophosphate <=> D-Glucose + beta-D-Glucose 1-phosphate (R01555, EC 2.4.1.8). Catalysed by maltose phosphorylase: MuYL_3694.
  Tetrahydrobiopterin <=> 4a-Hydroxytetrahydrobiopterin. L-Phenylalanine + Tetrahydrobiopterin + Oxygen <=> L-Tyrosine + 4a-Hydroxytetrahydrobiopterin (R07211, EC 1.14.16.1). Catalysed by phenylalanine-4-hydroxylase: MuYL_3650.
  4a-Hydroxytetrahydrobiopterin <=> Dihydrobiopterin. 4a-Hydroxytetrahydrobiopterin <=> Dihydrobiopterin + H2O (R04734, EC 4.2.1.96). Catalysed by 4a-hydroxytetrahydrobiopterin dehydratase: MuYL_2564.
  Tetrahydrobiopterin <=> 7,8-Dihydrobiopterin. Tetrahydrobiopterin + NADP+ <=> 7,8-Dihydrobiopterin + NADPH + H+ (R11765, EC 1.5.1.3). Catalysed by dihydrofolate reductase: MuYL_1866.
  O-Acetyl-L-serine <=> S-Sulfo-L-cysteine. O-Acetyl-L-serine + Thiosulfate <=> S-Sulfo-L-cysteine + Acetate (R03132, EC 2.5.1.144). Catalysed by S-sulfo-L-cysteine synthase (O-acetyl-L-serine-dependent): MuYL_0420.
  Naringenin 7-O-beta-D-glucoside <=> Naringin. Naringin + H2O <=> Naringenin 7-O-beta-D-glucoside + beta-L-Rhamnose (R13064, EC 3.2.1.40). Catalysed by alpha-L-rhamnosidase: MuYL_0478, MuYL_1203, MuYL_1490, MuYL_2935, MuYL_3594, MuYL_4788.
  Naringenin <=> Naringenin 7-O-beta-D-glucoside. Naringenin 7-O-beta-D-glucoside + H2O <=> Naringenin + beta-D-Glucose (R13081, EC 3.2.1.21). Catalysed by beta-glucosidase: MuYL_0170, MuYL_1115, MuYL_1145, MuYL_1205, MuYL_1657, MuYL_2817, MuYL_3725; beta-glucosidase: MuYL_2206.
  Tyramine <=> 4-Hydroxyphenylacetaldehyde. Tyramine + H2O + Oxygen <=> 4-Hydroxyphenylacetaldehyde + Ammonia + Hydrogen peroxide (R02382, EC 1.4.3.4). Catalysed by monoamine oxidase: MuYL_3363.
  (S)-4-Hydroxymandelonitrile <=> Dhurrin. Dhurrin + H2O <=> (S)-4-Hydroxymandelonitrile + beta-D-Glucose (R10035, EC 3.2.1.21). Catalysed by beta-glucosidase: MuYL_0170, MuYL_1115, MuYL_1145, MuYL_1205, MuYL_1657, MuYL_2817, MuYL_3725; beta-glucosidase: MuYL_2206.
  3-Dehydrosphinganine <=> Oxidized ceramide. 3-Dehydrosphinganine + Acyl-CoA <=> Oxidized ceramide + CoA (R13552, EC 2.3.1.-). Catalysed by bacterial ceramide synthase: MuYL_2037.
  N-Acylsphingosine <=> Glucosylceramide. Glucosylceramide + H2O <=> D-Glucose + N-Acylsphingosine (R01498, EC 3.2.1.45). Catalysed by glucosylceramidase: MuYL_0315, MuYL_4353.
  Reduced FMN <=> Prenylated FMNH2. Dimethylallyl phosphate + Reduced FMN <=> Prenylated FMNH2 + Orthophosphate (R11225, EC 2.5.1.129). Catalysed by flavin prenyltransferase: MuYL_2217.
  L-Ribulose 5-phosphate <=> L-Ribulose. ATP + L-Ribulose <=> ADP + L-Ribulose 5-phosphate (R02439, EC 2.7.1.16). Catalysed by L-ribulokinase: MuYL_1626.
  Molybdoenzyme molybdenum cofactor <=> Guanylyl molybdenum cofactor. Molybdoenzyme molybdenum cofactor + GTP <=> Guanylyl molybdenum cofactor + Diphosphate (R11581, EC 2.7.7.77). Catalysed by molybdenum cofactor guanylyltransferase: MuYL_3121.
  Molybdoenzyme molybdenum cofactor <=> Cytidylyl molybdenum cofactor. Molybdoenzyme molybdenum cofactor + CTP <=> Cytidylyl molybdenum cofactor + Diphosphate (R11582, EC 2.7.7.76). Catalysed by molybdenum cofactor cytidylyltransferase: MuYL_3126.
  Dopamine <=> 3,4-Dihydroxyphenylacetaldehyde. Dopamine + H2O + Oxygen <=> 3,4-Dihydroxyphenylacetaldehyde + Ammonia + Hydrogen peroxide (R04300, EC 1.4.3.4). Catalysed by monoamine oxidase: MuYL_3363.
  3-Methoxytyramine <=> 3-Methoxy-4-hydroxyphenylacetaldehyde. 3-Methoxytyramine + H2O + Oxygen <=> 3-Methoxy-4-hydroxyphenylacetaldehyde + Hydrogen peroxide + Ammonia (R04890, EC 1.4.3.4). Catalysed by monoamine oxidase: MuYL_3363.
  Propanoate <=> Propanoyl-CoA. ATP + Propanoate + CoA <=> AMP + Diphosphate + Propanoyl-CoA (R00925, EC 6.2.1.1). Catalysed by acetyl-CoA synthetase: MuYL_4544.
  Propanoate <=> Propanoyl phosphate. ATP + Propanoate <=> ADP + Propanoyl phosphate (R01353, EC 2.7.2.1). Catalysed by acetate kinase: MuYL_0046.
  D-Tagatose 6-phosphate <=> D-Tagatose 1,6-bisphosphate. D-Tagatose 6-phosphate + ATP <=> D-Tagatose 1,6-bisphosphate + ADP (R03236, EC 2.7.1.11). Catalysed by 6-phosphofructokinase 1: MuYL_0450, MuYL_3683.
  D-Tagatose 6-phosphate <=> D-Tagatose 1,6-bisphosphate. CTP + D-Tagatose 6-phosphate <=> CDP + D-Tagatose 1,6-bisphosphate (R03237, EC 2.7.1.11). Catalysed by 6-phosphofructokinase 1: MuYL_0450, MuYL_3683.
  D-Tagatose 6-phosphate <=> D-Tagatose 1,6-bisphosphate. UTP + D-Tagatose 6-phosphate <=> UDP + D-Tagatose 1,6-bisphosphate (R03238, EC 2.7.1.11). Catalysed by 6-phosphofructokinase 1: MuYL_0450, MuYL_3683.
  D-Tagatose 6-phosphate <=> D-Tagatose 1,6-bisphosphate. ITP + D-Tagatose 6-phosphate <=> IDP + D-Tagatose 1,6-bisphosphate (R03239, EC 2.7.1.11). Catalysed by 6-phosphofructokinase 1: MuYL_0450, MuYL_3683.
  myo-Inositol 4-phosphate <=> myo-Inositol. myo-Inositol 4-phosphate + H2O <=> myo-Inositol + Orthophosphate (R01186, EC 3.1.3.25). Catalysed by myo-inositol-1(or 4)-monophosphatase: MuYL_2715.
  Agmatine <=> N-Carbamoylputrescine. Agmatine + H2O <=> N-Carbamoylputrescine + Ammonia (R01416, EC 3.5.3.12). Catalysed by agmatine deiminase: MuYL_1309.
  N-Carbamoylputrescine <=> Putrescine. N-Carbamoylputrescine + H2O <=> Putrescine + CO2 + Ammonia (R01152, EC 3.5.1.53). Catalysed by N-carbamoylputrescine amidase: MuYL_1307.
  L-Noradrenaline <=> 3,4-Dihydroxymandelaldehyde. L-Noradrenaline + H2O + Oxygen <=> 3,4-Dihydroxymandelaldehyde + Ammonia + Hydrogen peroxide (R02532, EC 1.4.3.4). Catalysed by monoamine oxidase: MuYL_3363.
  3,4-Dihydroxymandelaldehyde <=> L-Adrenaline. L-Adrenaline + H2O + Oxygen <=> 3,4-Dihydroxymandelaldehyde + Methylamine + Hydrogen peroxide (R02919, EC 1.4.3.4). Catalysed by monoamine oxidase: MuYL_3363.
  L-Metanephrine <=> 3-Methoxy-4-hydroxyphenylglycolaldehyde. L-Metanephrine + H2O + Oxygen <=> 3-Methoxy-4-hydroxyphenylglycolaldehyde + Hydrogen peroxide + Methylamine (R04894, EC 1.4.3.4). Catalysed by monoamine oxidase: MuYL_3363.
  3,4-Dihydroxymandelaldehyde <=> 3,4-Dihydroxyphenylethyleneglycol. 3,4-Dihydroxyphenylethyleneglycol + NAD+ <=> 3,4-Dihydroxymandelaldehyde + NADH + H+ (R04880, EC 1.1.1.1). Catalysed by alcohol dehydrogenase, propanol-preferring: MuYL_0048, MuYL_0064.
  L-Normetanephrine <=> 3-Methoxy-4-hydroxyphenylglycolaldehyde. L-Normetanephrine + H2O + Oxygen <=> 3-Methoxy-4-hydroxyphenylglycolaldehyde + Ammonia + Hydrogen peroxide (R04893, EC 1.4.3.4). Catalysed by monoamine oxidase: MuYL_3363.
  L-Glutamate 5-semialdehyde <=> L-Glutamate. L-Glutamate 5-semialdehyde + NAD+ + H2O <=> L-Glutamate + NADH + H+ (R00245, EC 1.2.1.88). Catalysed by 1-pyrroline-5-carboxylate dehydrogenase: MuYL_1520.
  3'-Phosphoadenylyl sulfate <=> Adenylyl sulfate. 3'-Phosphoadenylyl sulfate + H2O <=> Adenylyl sulfate + Orthophosphate (R00508, EC 3.1.3.7). Catalysed by bifunctional oligoribonuclease and PAP phosphatase NrnA: MuYL_0855.
  D-Galactose <=> D-Tagatose (R13545, EC 5.3.1.4). Catalysed by L-arabinose isomerase: MuYL_1624, MuYL_4373.
  Arabinan <=> L-Arabinose. Arabinan + H2O <=> Arabinan + L-Arabinose (R01762, EC 3.2.1.55). Catalysed by alpha-L-arabinofuranosidase: MuYL_1500.
  Lactose <=> alpha-D-Glucose + D-Galactose. Lactose + H2O <=> alpha-D-Glucose + D-Galactose (R01678, EC 3.2.1.23). Catalysed by beta-galactosidase: MuYL_0557, MuYL_1637, MuYL_2095.
  Raffinose <=> Sucrose. Raffinose + H2O <=> D-Galactose + Sucrose (R01103, EC 3.2.1.22). Catalysed by alpha-galactosidase: MuYL_0177, MuYL_0984, MuYL_2048, MuYL_4390.
  Melibiose <=> D-Glucose. Melibiose + H2O <=> D-Galactose + D-Glucose (R01101, EC 3.2.1.22). Catalysed by alpha-galactosidase: MuYL_0177, MuYL_0984, MuYL_2048, MuYL_4390.
  D-Gal alpha 1->6D-Gal alpha 1->6D-Glucose <=> D-Galactose. D-Gal alpha 1->6D-Gal alpha 1->6D-Glucose + H2O <=> D-Galactose + Melibiose (R05549, EC 3.2.1.22). Catalysed by alpha-galactosidase: MuYL_0177, MuYL_0984, MuYL_2048, MuYL_4390.
  Raffinose <=> Stachyose. Stachyose + H2O <=> Raffinose + D-Galactose (R03634, EC 3.2.1.22). Catalysed by alpha-galactosidase: MuYL_0177, MuYL_0984, MuYL_2048, MuYL_4390.
  sn-Glycerol 3-phosphate <=> Glycerone phosphate. sn-Glycerol 3-phosphate + NAD+ <=> Glycerone phosphate + NADH + H+ (R00842, EC 1.1.1.94). Catalysed by glycerol-3-phosphate dehydrogenase (NAD(P)+): MuYL_0973.
  sn-Glycerol 3-phosphate <=> Glycerone phosphate. sn-Glycerol 3-phosphate + NADP+ <=> Glycerone phosphate + NADPH + H+ (R00844, EC 1.1.1.94). Catalysed by glycerol-3-phosphate dehydrogenase (NAD(P)+): MuYL_0973.
  sn-Glycerol 3-phosphate <=> Glycerol. ATP + Glycerol <=> ADP + sn-Glycerol 3-phosphate (R00847, EC 2.7.1.30). Catalysed by glycerol kinase: MuYL_2813.
  sn-Glycerol 3-phosphate <=> Glycerone phosphate. sn-Glycerol 3-phosphate + FAD <=> Glycerone phosphate + FADH2 (R00848, EC 1.1.5.3). Catalysed by glycerol-3-phosphate dehydrogenase: MuYL_2814.
  sn-Glycerol 3-phosphate <=> 1-Acyl-sn-glycerol 3-phosphate. Acyl phosphate + sn-Glycerol 3-phosphate <=> 1-Acyl-sn-glycerol 3-phosphate + Orthophosphate (R12241, EC 2.3.1.275). Catalysed by acyl phosphate:glycerol-3-phosphate acyltransferase: MuYL_1413.
  1,2-Diacyl-sn-glycerol <=> Phosphatidate. ATP + 1,2-Diacyl-sn-glycerol <=> ADP + Phosphatidate (R02240, EC 2.7.1.107). Catalysed by diacylglycerol kinase (ATP): MuYL_1679; diacylglycerol kinase (ATP): MuYL_2177.
  N-Acetyl-D-glucosamine 6-phosphate <=> D-Glucosamine 6-phosphate. N-Acetyl-D-glucosamine 6-phosphate + H2O <=> D-Glucosamine 6-phosphate + Acetate (R02059, EC 3.5.1.25). Catalysed by N-acetylglucosamine-6-phosphate deacetylase: MuYL_4657.

The pathway described above: Metabolic pathways - Mucilaginibacter xinganensis
KEGG pathway muc01100
